Shewanella_sp_S8_bc8_testmultiplegenomes (TheMEMOLab/SalmonMicrobialGenomeAtlas_SMGA): Butanoate metabolism
Organism: Shewanella sp. S8
3 reactions and 8 genes.
The model file names no subsystems; reactions are grouped by the subsystem or pathway that their identifiers have in BiGG, VMH, KEGG or MetaCyc, so a group may be only a fragment of its pathway.

- NAD+ + D-Malate => CO2 + Pyruvate + NADH in the cytosol. Malate NAD plus oxidoreductase decarboxylating (EC 1.1.1.83), encoded by Shewanella_sp._S8_bc8__testmultiplegenomes.RAST.CDS.1829.
- ATP + CoA + Acetoacetate => H+ + Diphosphate + AMP + Acetoacetyl-CoA in the cytosol. Acetoacetate CoA ligase AMP forming (EC 6.2.1.16), encoded by (Shewanella_sp._S8_bc8__testmultiplegenomes.RAST.CDS.2660 or Shewanella_sp._S8_bc8__testmultiplegenomes.RAST.CDS.4306 or Shewanella_sp._S8_bc8__testmultiplegenomes.RAST.CDS.759 or Shewanella_sp._S8_bc8__testmultiplegenomes.RAST.CDS.451 or Shewanella_sp._S8_bc8__testmultiplegenomes.RAST.CDS.3465) and Shewanella_sp._S8_bc8__testmultiplegenomes.RAST.CDS.2452.
- H+ + NADH + Butanal => NAD+ + Butanol in the cytosol. R03544 (EC 1.1.1.-), encoded by Shewanella_sp._S8_bc8__testmultiplegenomes.RAST.CDS.551.

Genes: Shewanella_sp._S8_bc8__testmultiplegenomes.RAST.CDS.1829, Shewanella_sp._S8_bc8__testmultiplegenomes.RAST.CDS.2660, Shewanella_sp._S8_bc8__testmultiplegenomes.RAST.CDS.4306, Shewanella_sp._S8_bc8__testmultiplegenomes.RAST.CDS.759, Shewanella_sp._S8_bc8__testmultiplegenomes.RAST.CDS.451, Shewanella_sp._S8_bc8__testmultiplegenomes.RAST.CDS.3465, Shewanella_sp._S8_bc8__testmultiplegenomes.RAST.CDS.2452, Shewanella_sp._S8_bc8__testmultiplegenomes.RAST.CDS.551